A KEGG organism pathway
Organism: Corynebacterium diphtheriae INCA 402 (Prokaryotes > Bacteria > Actinomycetota > Corynebacterium)
The steps and any description are KEGG's general ones. This genome's genes are matched to them by orthology.

Reactions:
- 2-Oxo-3-hydroxy-4-phosphobutanoate <=> O-Phospho-4-hydroxy-L-threonine. O-Phospho-4-hydroxy-L-threonine + 2-Oxoglutarate <=> 2-Oxo-3-hydroxy-4-phosphobutanoate + L-Glutamate (R05085, EC 2.6.1.52). Catalysed by phosphoserine aminotransferase: serC (CDB402_0694).
- D-Ribose 5-phosphate + D-Glyceraldehyde 3-phosphate + L-Glutamine => Pyridoxal phosphate. D-Ribose 5-phosphate + D-Glyceraldehyde 3-phosphate + L-Glutamine <=> Pyridoxal phosphate + L-Glutamate + 3 H2O + Orthophosphate (R10089, EC 4.3.3.6). Catalysed by pyridoxal 5'-phosphate synthase pdxS subunit: pdxS (CDB402_0149); pyridoxal 5'-phosphate synthase pdxT subunit: pdxT (CDB402_0150).
- O-Phospho-4-hydroxy-L-threonine => 4-Hydroxy-L-threonine. O-Phospho-4-hydroxy-L-threonine + H2O <=> 4-Hydroxy-L-threonine + Orthophosphate (R05086, EC 4.2.3.1). Catalysed by threonine synthase: thrC (CDB402_1555).
- Pyridoxal => Pyridoxal phosphate. ATP + Pyridoxal <=> ADP + Pyridoxal phosphate (R00174, EC 2.7.1.35). Catalysed by pyridoxine kinase: CDB402_1604.
- Pyridoxine => Pyridoxine phosphate. ATP + Pyridoxine <=> ADP + Pyridoxine phosphate (R01909, EC 2.7.1.35). Catalysed by pyridoxine kinase: CDB402_1604.
- Pyridoxamine => Pyridoxamine phosphate. ATP + Pyridoxamine <=> ADP + Pyridoxamine phosphate (R02493, EC 2.7.1.35). Catalysed by pyridoxine kinase: CDB402_1604.

This pathway is Vitamin B6 metabolism - Corynebacterium diphtheriae INCA 402.
KEGG pathway cdh00750
Class: Metabolism > Metabolism of cofactors and vitamins

Modules complete in this genome:
- Pyridoxal phosphate biosynthesis, R5P + glyceraldehyde-3P + glutamine => pyridoxal-P (M00916)
